A KEGG organism pathway
Organism: Actinobacillus pleuropneumoniae AP76 (serotype 7) (Prokaryotes > Bacteria > other Gammaproteobacteria > Actinobacillus)
The steps and any description are KEGG's general ones. This genome's genes are matched to them by orthology.

Interactions and regulation (reference wiring, genes placed by orthology)
  Key: -> activation, -| inhibition, => induced expression, =| repressed expression, --- binding, -+- dissociation, ..> indirect effect, -/- lost interaction, ... state change.
  APP7_0629 [acrR] =| APP7_0630 [acrA]; acrB
  bla -| beta-Lactam antibiotics
  beta-Lactam antibiotics -| mrcA; mrdA; ftsI; the complex of acrB + APP7_0630 [acrA]
  beta-Lactam antibiotics -> APP7_1351 [ampG] (indirect effect)
  APP7_1351 [ampG] -> nagZ (indirect effect)

Genes
  nagZ (APP7_1168): beta-hexosaminidase [K01207; EC 3.2.1.52]
  APP7_0630: membrane fusion protein, multidrug efflux system [K03585]
  ftsI (APP7_0012): peptidoglycan synthetase FtsI [K03587; EC 3.4.16.4]
  mrcA (APP7_0198): membrane carboxypeptidase/penicillin-binding protein [K05366; EC 2.4.99.28, 3.4.16.4]
  mrdA (APP7_1661): penicillin-binding protein 2 [K05515; EC 3.4.16.4]
  APP7_1351: MFS transporter, PAT family, beta-lactamase induction signal transducer AmpG [K08218]
  bla (APP7_A0003): Beta-lactamase [K17836; EC 3.5.2.6]
  APP7_0629: TetR/AcrR family transcriptional regulator, multidrug resistance operon repressor [K18136]
  acrB (APP7_0632): multidrug efflux pump [K18138]

Name of this pathway: beta-Lactam resistance - Actinobacillus pleuropneumoniae AP76 (serotype 7)
KEGG pathway apa01501
Class: Human Diseases > Drug resistance: antimicrobial
